2014_05_15_model (marichards/methanococcus): Vitamin B6 metabolism
Organism: an organism or community that the file does not name
3 reactions and 3 genes.
The model file names no subsystems; reactions are grouped by the subsystem or pathway that their identifiers have in BiGG, VMH, KEGG or MetaCyc, so a group may be only a fragment of its pathway.

reaction | equation | compartment | EC | gene rule | PMID
O-Phospho-4-hydroxy-L-threonine phospho-lyase (adding water) | H2O + 4-Phosphonooxy-threonine -> H + Phosphate + 4-Hydroxy-L-threonine | cytosol | 4.2.3.1 | mmp0135 | -
rxn05144 | L-Glutamine + Glyceraldehyde3-phosphate + D-Ribulose5-phosphate -> 2 H + 3 H2O + Phosphate + L-Glutamate + Pyridoxal_phosphate | cytosol | - | mmp103 or mmp1656 | -
rxn05116 | H + 2-Amino-3-oxo-4-phosphonooxybutyrate -> CO2 + 3-Amino-2-oxopropyl_phosphate | cytosol | - | - | -

Genes: mmp0135, mmp103, mmp1656